Cardiolipin Biosynthesis CL(15:0/16:1(9Z)/18:2(9Z,12Z)/20:1(11Z)) (SMP0097905, PW098928)

Organism: Drosophila melanogaster
Category: Metabolite Pathway / Metabolic

Summary
Cardiolipin (CL) is an important component of the inner mitochondrial membrane where it constitutes about 20% of the total lipid composition. It is essential for the optimal function of numerous enzymes that are involved in mitochondrial energy metabolism (Wikipedia). Cardiolipin biosynthesis occurs mainly in the mitochondria, but there also exists an alternative synthesis route for CDP-diacylglycerol that takes place in the endoplasmic reticulum. This second route may supplement this pathway. All membrane-localized enzymes are coloured dark green in the image. First, dihydroxyacetone phosphate (or glycerone phosphate) from glycolysis is used by the cytosolic enzyme glycerol-3-phosphate dehydrogenase [NAD(+)] to synthesize sn-glycerol 3-phosphate. Second, the mitochondrial outer membrane enzyme glycerol-3-phosphate acyltransferase esterifies an acyl-group to the sn-1 position of sn-glycerol 3-phosphate to form 1-acyl-sn-glycerol 3-phosphate (lysophosphatidic acid or LPA). Third, the enzyme 1-acyl-sn-glycerol-3-phosphate acyltransferase converts LPA into phosphatidic acid (PA or 1,2-diacyl-sn-glycerol 3-phosphate) by esterifying an acyl-group to the sn-2 position of the glycerol backbone. PA is then transferred to the inner mitochondrial membrane to continue cardiolipin synthesis. Fourth, magnesium-dependent phosphatidate cytidylyltransferase catalyzes the conversion of PA into CDP-diacylglycerol. Fifth, CDP-diacylglycerol--glycerol-3-phosphate 3-phosphatidyltransferase synthesizes phosphatidylglycerophosphate (PGP). Sixth, phosphatidylglycerophosphatase and protein-tyrosine phosphatase dephosphorylates PGP to form phosphatidylglycerol (PG). Last, cardiolipin synthase catalyzes the synthesis of cardiolipin by transferring a phosphatidyl group from a second CDP-diacylglycerol to PG. It requires a divalent metal cation cofactor.

Proteins
Phosphatidate cytidylyltransferase (CdsA-RA, B6IDT4); BcDNA.GH07066 (mino, Q9Y137); 1-acyl-sn-glycerol-3-phosphate acyltransferase (Agpat1, Q9VYJ4); Glycerol-3-phosphate dehydrogenase [NAD(+)], cytoplasmic (Gpdh, Q9VML0); CDP-diacylglycerol--glycerol-3-phosphate 3-phosphatidyltransferase (PL D, Q9VE36); Phosphatidylglycerophosphatase and protein-tyrosine phosphatase 1 (PTPMT1, Q9VCI6); Probable cardiolipin synthase (CMP-forming) (CLS, Q9VBN4)

Metabolites
CDP-DG(15:0/16:1(9Z)); CDP-DG(18:2(9Z,12Z)/20:1(11Z)); CL(15:0/16:1(9Z)/18:2(9Z,12Z)/20:1(11Z)); Coenzyme A; Cytidine monophosphate; Cytidine triphosphate; Dihydroxyacetone phosphate; Glycerol 3-phosphate; Hydrogen Ion; LPA(15:0/0:0); NAD; NADH; PA(15:0/16:1(9Z)); PG(15:0/16:1(9Z)); PGP(15:0/16:1(9Z)); Palmitoleyl-CoA; Pentadecanoyl-CoA; Phosphate; Pyrophosphate; Water

Steps
1. NADH + Dihydroxyacetone phosphate + Hydrogen Ion => NAD + Glycerol 3-phosphate; catalyst: Glycerol-3-phosphate dehydrogenase [NAD(+)], cytoplasmic (Gpdh)
2. Pentadecanoyl-CoA + Glycerol 3-phosphate => Coenzyme A + LPA(15:0/0:0); catalyst: BcDNA.GH07066 (mino)
3. LPA(15:0/0:0) + Palmitoleyl-CoA => Coenzyme A + PA(15:0/16:1(9Z)); catalyst: 1-acyl-sn-glycerol-3-phosphate acyltransferase (Agpat1)
4. Transport: PA(15:0/16:1(9Z)) [Mitochondrial Outer Membrane] => PA(15:0/16:1(9Z)) [Mitochondrial Inner Membrane]
5. Cytidine triphosphate + PA(15:0/16:1(9Z)) => CDP-DG(15:0/16:1(9Z)) + Pyrophosphate; catalyst: Phosphatidate cytidylyltransferase (CdsA-RA); EC 2.7.7.41
6. CDP-DG(15:0/16:1(9Z)) + Glycerol 3-phosphate => Cytidine monophosphate + PGP(15:0/16:1(9Z)); catalyst: CDP-diacylglycerol--glycerol-3-phosphate 3-phosphatidyltransferase (PL D); EC 2.7.8.5
7. Water + PGP(15:0/16:1(9Z)) => PG(15:0/16:1(9Z)) + Phosphate; catalyst: Phosphatidylglycerophosphatase and protein-tyrosine phosphatase 1 (PTPMT1)
8. CDP-DG(18:2(9Z,12Z)/20:1(11Z)) + PG(15:0/16:1(9Z)) => Cytidine monophosphate + CL(15:0/16:1(9Z)/18:2(9Z,12Z)/20:1(11Z)); catalyst: Probable cardiolipin synthase (CMP-forming) (CLS)

Linked pathways
Glycolysis via Dihydroxyacetone phosphate

References
PMID 21676256, PMID 22409430, PMID 21985965, PMID 10731132, PMID 12537568, PMID 12537572